Glycerolipid metabolism - Bacillus thuringiensis BMB171
KEGG pathway btb00561
Organism: Bacillus thuringiensis BMB171 (Prokaryotes > Bacteria > Bacilli > Bacillus)
Derived from the reference map by orthology, which does not show that the pathway is active here.
Class: Metabolism > Lipid metabolism

Acylglycerol degradation (module M00098, partly present)
Step 1: Triacylglycerol => 1,2-Diacyl-sn-glycerol. Triacylglycerol + H2O <=> 1,2-Diacyl-sn-glycerol + Fatty acid (R02250, EC 3.1.1.3). Catalysed by triacylglycerol lipase: BMB171_C2309, BMB171_C4500.
Step 2: 1,2-Diacyl-sn-glycerol => 1-Acylglycerol. 1,2-Diacyl-sn-glycerol + H2O <=> 1-Acylglycerol + Fatty acid (R02687, EC 3.1.1.3). Catalysed by triacylglycerol lipase: BMB171_C2309, BMB171_C4500.
Step 3: 1-Acylglycerol => Glycerol. Reaction R01351. No gene is listed for this step.

Further reactions
* 1-Acyl-sn-glycerol 3-phosphate => Phosphatidate. Phosphatidate + CoA <=> 1-Acyl-sn-glycerol 3-phosphate + Acyl-CoA (R02241, EC 2.3.1.51). Catalysed by 1-acyl-sn-glycerol-3-phosphate acyltransferase: BMB171_C0190, BMB171_C1975.
* Glycerol => sn-Glycerol 3-phosphate. ATP + Glycerol <=> ADP + sn-Glycerol 3-phosphate (R00847, EC 2.7.1.30). Catalysed by glycerol kinase: glpK (BMB171_C0910).
* Acyl phosphate + sn-Glycerol 3-phosphate => 1-Acyl-sn-glycerol 3-phosphate. Acyl phosphate + sn-Glycerol 3-phosphate <=> 1-Acyl-sn-glycerol 3-phosphate + Orthophosphate (R12241, EC 2.3.1.275). Catalysed by acyl phosphate:glycerol-3-phosphate acyltransferase: BMB171_C3279.
* 1,2-Diacyl-sn-glycerol => Phosphatidate. ATP + 1,2-Diacyl-sn-glycerol <=> ADP + Phosphatidate (R02240, EC 2.7.1.107). Catalysed by diacylglycerol kinase (ATP): BMB171_C0298.
* 1,2-Diacyl-sn-glycerol => 3-D-Glucosyl-1,2-diacylglycerol. UDP-glucose + 1,2-Diacyl-sn-glycerol <=> UDP + 3-D-Glucosyl-1,2-diacylglycerol (R02689, EC 2.4.1.315). Catalysed by processive 1,2-diacylglycerol beta-glucosyltransferase: BMB171_C0436.
* 3-D-Glucosyl-1,2-diacylglycerol => Diglucosyldiacylglycerol. 3-D-Glucosyl-1,2-diacylglycerol + UDP-glucose <=> Diglucosyldiacylglycerol + UDP (R04377, EC 2.4.1.315). Catalysed by processive 1,2-diacylglycerol beta-glucosyltransferase: BMB171_C0436.
* Diglucosyldiacylglycerol => Glycerophosphoglycoglycerolipid. Phosphatidylglycerol + Diglucosyldiacylglycerol <=> 1,2-Diacyl-sn-glycerol + Glycerophosphoglycoglycerolipid (R05081, EC 2.7.8.20). Catalysed by lipoteichoic acid synthase: BMB171_C1254, BMB171_C2639, BMB171_C3435, BMB171_C4827.
* alpha-Kojibiosyldiacylglycerol => Glycerophosphoglycoglycerolipid. Phosphatidylglycerol + alpha-Kojibiosyldiacylglycerol <=> 1,2-Diacyl-sn-glycerol + Glycerophosphoglycoglycerolipid (R10849, EC 2.7.8.20). Catalysed by lipoteichoic acid synthase: BMB171_C1254, BMB171_C2639, BMB171_C3435, BMB171_C4827.
* D-Glyceraldehyde <=> D-Glycerate. D-Glyceraldehyde + NAD+ + H2O <=> D-Glycerate + NADH + H+ (R01752, EC 1.2.1.3). Catalysed by aldehyde dehydrogenase (NAD+): BMB171_C1129, BMB171_C2534, dhaS (BMB171_C3229), BMB171_P0163.
* D-Glycerate => 2-Phospho-D-glycerate. D-Glycerate + ATP <=> 2-Phospho-D-glycerate + ADP (R08572, EC 2.7.1.165). Catalysed by glycerate 2-kinase: BMB171_C0147.
* Acyl-[acyl-carrier protein] => Acyl phosphate. Acyl-[acyl-carrier protein] + Orthophosphate <=> Acyl phosphate + Acyl-carrier protein (R12240, EC 2.3.1.274). Catalysed by phosphate acyltransferase: plsX (BMB171_C3518).
